One subsystem of Cellulosilyticum lentocellum DSM 5427 (cgj-tang/MAMBO_MCMC_run), a genome-scale metabolic model of Cellulosilyticum lentocellum DSM 5427: 3 reactions and 6 genes.
The model file names no subsystems; reactions are grouped by the subsystem or pathway that their identifiers have in BiGG, VMH, KEGG or MetaCyc, so a group may be only a fragment of its pathway.

reaction | equation | compartment | EC | gene rule | PMID
adenylate kinase (Inorganic triphosphate) | AMP + triphosphate(5-) <=> ADP + Diphosphate | cytosol | 2.7.4.3 | g.2732.peg.229 [g68] | -
Phosphoribosylaminoimidazole carboxylase | 5-amino-1-(5-phospho-D-ribosyl)imidazole + ATP + Bicarbonate => 5-amino-1-(5-phospho-D-ribosyl)imidazole-4-carboxylate + ADP + proton + hydrogenphosphate | cytosol | 4.1.1.21 | g.2732.peg.3504 [g27] and (g.2732.peg.3589 [g28] or g.2732.peg.544 [g29]) | -
CTP synthase (NH3) | ATP + Ammonium + UTP => ADP + CTP + 2 proton + hydrogenphosphate | cytosol | 6.3.4.2 | g.2732.peg.2869 [g180] or g.2732.peg.2068 [g139] | -

Genes: g.2732.peg.229, g.2732.peg.3504, g.2732.peg.3589, g.2732.peg.544, g.2732.peg.2869, g.2732.peg.2068

Subsystem: Nucleotide Metabolism